A KEGG organism pathway
Organism: Aggregatibacter actinomycetemcomitans ANH9381 (Prokaryotes > Bacteria > other Gammaproteobacteria > Aggregatibacter)
Derived from the reference map by orthology, which does not show that the pathway is active here.
Only part of this genome's gene assignments is listed here.

[Reactions]
* trans-3-Chloro-2-propene-1-ol => trans-3-Chloroallyl aldehyde. trans-3-Chloro-2-propene-1-ol + NAD+ <=> trans-3-Chloroallyl aldehyde + NADH + H+ (R05233, EC 1.1.1.1). Catalysed by S-(hydroxymethyl)glutathione dehydrogenase / alcohol dehydrogenase: ANH9381_0908; acetaldehyde dehydrogenase / alcohol dehydrogenase: ANH9381_2191.
* cis-3-Chloro-2-propene-1-ol => cis-3-Chloroallyl aldehyde. cis-3-Chloro-2-propene-1-ol + NAD+ <=> cis-3-Chloroallyl aldehyde + NADH + H+ (R05234, EC 1.1.1.1). Catalysed by S-(hydroxymethyl)glutathione dehydrogenase / alcohol dehydrogenase: ANH9381_0908; acetaldehyde dehydrogenase / alcohol dehydrogenase: ANH9381_2191.

Name of this pathway: Chloroalkane and chloroalkene degradation - Aggregatibacter actinomycetemcomitans ANH9381
KEGG pathway aao00625
Class: Metabolism > Xenobiotics biodegradation and metabolism
